One subsystem of Pseudomonas putida KT2440 (matthiaskoenig/cy3sbml), a genome-scale metabolic model of Pseudomonas putida KT2440: 5 reactions.
The model file names no subsystems; reactions are grouped by the subsystem or pathway that their identifiers have in BiGG, VMH, KEGG or MetaCyc, so a group may be only a fragment of its pathway.

reaction | equation | compartment | EC | gene rule | PMID
Adenosine 5'-phosphosulfate reductase; | Reduced thioredoxin + Adenosine 5'-phosphosulfate → Sulfite + 2 H+ + Oxidized thioredoxin + AMP | cytosol | 1.8.4.10 | - | -
sulfite reductase (NADPH2) | Sulfite + 3 Nicotinamide adenine dinucleotide phosphate - reduced + 5 H+ → 3 H2O + Hydrogen sulfide + 3 Nicotinamide adenine dinucleotide phosphate | cytosol | - | - | -
FMNH2 dependent monooxygenase  pentanesulfonate | pentanesulfonate + O2 + Reduced FMN → H2O + pentanal + Sulfite + H+ + FMN | cytosol | - | - | -
FMNH2 dependent monooxygenase | Taurine + O2 + Reduced FMN → H2O + Sulfite + H+ + Aminoacetaldehyde + FMN | cytosol | - | - | -
Metanesulfonate reductase  NADPH2 | 3 H2O + M Methanethiol - + 3 Nicotinamide adenine dinucleotide phosphate ⇌ methanesulfonate + 3 Nicotinamide adenine dinucleotide phosphate - reduced + 4 H+ | cytosol | 1.8.2.2 | - | -

Subsystem: Sulfur metabolism